N-glycan degradation in Campylobacter jejuni subsp jejuni NW
Subsystem of AGORA2 Campylobacter jejuni subsp jejuni NW, a genome-scale metabolic model of Campylobacter jejuni subsp jejuni NW, version 2.01. It holds 4 reactions and 4 genes.

1. 1-beta-Aspartyl-N-acetyl-D-glucosaminylamine L-asparaginohydrolase (AAGAAH)
   N4-(Acetyl-Beta-D-Glucosaminyl)Asparagine + H2O <-> N-acetyl-D-glucosamine + L-asparagine  (cytosol)
   Genes: WP_002867353.1

2. CMP-N-acetylneuraminate:alpha-N-acetylneuraminyl-2,3-beta-D-galactoside alpha-2,8-N-acetylneuraminyltransferase (ANANBGANANT)
   CMP-N-acetyl-beta-neuraminate(2-) + alpha-N-acetylneuraminosyl-(2->3)-beta-D-galactosyl-(1->4)-beta-D-glucosylceramide(1-) <-> CMP + GD3 + H+  (cytosol)
   Genes: KW1_RS04335

3. CMP-N-acetylneuraminate:alpha-N-acetylneuraminyl-2,3-beta-D-galactoside alpha-2,8-N-acetylneuraminyltransferase (ANANGAANT)
   alpha-N-Acetylneuraminyl-2,3-beta-D-galactosyl-R + CMP-N-acetyl-beta-neuraminate(2-) <-> alpha-N-Acetylneuraminyl-2,8-alpha-N-acetylneuraminyl-2,3-beta-D- galactosyl-R + CMP + H+  (cytosol)
   Genes: KW1_RS04335

4. UDP-alpha-D-galactose:D-galactosyl-(1->4)-beta-D-glucosyl-R 3-beta-galactosyltransferase (GALGGT)
   D-Galactosyl-1,4-beta-D-glucosyl-R + UDP-D-galactose(2-) <-> D-Galactosyl-1,3-beta-D-galactosyl-1,4-beta-D-glucosyl-R + H+ + UDP  (cytosol)
   Genes: KW1_RS02485 or WP_002867737.1

Genes: WP_002867353.1, KW1_RS04335, KW1_RS02485, WP_002867737.1